# Microbial metabolism in diverse environments - Sphingomonas sp. FARSPH (part 1 of 2)
KEGG pathway sphf01120
Organism: Sphingomonas sp. FARSPH (Prokaryotes > Bacteria > Alphaproteobacteria > Sphingomonas)
Derived from the reference map by orthology, which does not show that the pathway is active here.
Class: Pathway map

Pentose phosphate pathway (Pentose phosphate cycle) (module M00004, complete in this genome):
Step 1: beta-D-Glucose 6-phosphate <=> D-Glucono-1,5-lactone 6-phosphate. beta-D-Glucose 6-phosphate + NADP+ <=> D-Glucono-1,5-lactone 6-phosphate + NADPH + H+ (R02736, EC 1.1.1.363, 1.1.1.49). Catalysed by glucose-6-phosphate 1-dehydrogenase: zwf (DM480_15140). Alternatively: beta-D-Glucose 6-phosphate + NAD+ <=> D-Glucono-1,5-lactone 6-phosphate + NADH + H+ (R10907, EC 1.1.1.363). Catalysed by glucose-6-phosphate 1-dehydrogenase: zwf.
Step 2: D-Glucono-1,5-lactone 6-phosphate <=> 6-Phospho-D-gluconate. D-Glucono-1,5-lactone 6-phosphate + H2O <=> 6-Phospho-D-gluconate (R02035, EC 3.1.1.31). Catalysed by 6-phosphogluconolactonase: pgl (DM480_15145).
Step 3: 6-Phospho-D-gluconate <=> D-Ribulose 5-phosphate. 6-Phospho-D-gluconate + NADP+ <=> D-Ribulose 5-phosphate + CO2 + NADPH + H+ (R01528, EC 1.1.1.44). Catalysed by 6-phosphogluconate dehydrogenase: gnd (DM480_03290). Alternatively: 6-Phospho-D-gluconate + NAD+ <=> D-Ribulose 5-phosphate + CO2 + NADH + H+ (R10221, EC 1.1.1.343). Catalysed by 6-phosphogluconate dehydrogenase: gnd.
Step 4: D-Ribulose 5-phosphate <=> D-Xylulose 5-phosphate (R01529, EC 5.1.3.1). Catalysed by ribulose-phosphate 3-epimerase: DM480_06675.
Step 5: From the product of step 3: D-Ribulose 5-phosphate <=> D-Ribose 5-phosphate. D-Ribose 5-phosphate <=> D-Ribulose 5-phosphate (R01056, EC 5.3.1.6). Catalysed by ribose 5-phosphate isomerase A: DM480_03305; ribose 5-phosphate isomerase B: rpiB (DM480_04255).
Step 6: D-Ribose 5-phosphate + D-Xylulose 5-phosphate <=> Sedoheptulose 7-phosphate + D-Glyceraldehyde 3-phosphate. Sedoheptulose 7-phosphate + D-Glyceraldehyde 3-phosphate <=> D-Ribose 5-phosphate + D-Xylulose 5-phosphate (R01641, EC 2.2.1.1). Catalysed by transketolase: tkt (DM480_03300).
Step 7: Sedoheptulose 7-phosphate + D-Glyceraldehyde 3-phosphate <=> D-Erythrose 4-phosphate + D-Fructose 6-phosphate (R08575, EC 2.2.1.2). Catalysed by transaldolase: tal (DM480_03295).
Step 8: D-Erythrose 4-phosphate + D-Xylulose 5-phosphate <=> D-Fructose 6-phosphate + D-Glyceraldehyde 3-phosphate. D-Fructose 6-phosphate + D-Glyceraldehyde 3-phosphate <=> D-Erythrose 4-phosphate + D-Xylulose 5-phosphate (R01067, EC 2.2.1.1). Catalysed by transketolase: tkt.
Step 9: D-Fructose 6-phosphate <=> alpha-D-Glucose 6-phosphate. alpha-D-Glucose 6-phosphate <=> D-Fructose 6-phosphate (R13199, EC 5.3.1.9). Catalysed by glucose-6-phosphate isomerase: DM480_02475.
Step 10: alpha-D-Glucose 6-phosphate <=> beta-D-Glucose 6-phosphate (R02739, EC 5.3.1.9). Catalysed by glucose-6-phosphate isomerase: DM480_02475.

Trans-cinnamate degradation, trans-cinnamate => acetyl-CoA (module M00545, complete in this genome):
Step 1: trans-Cinnamate <=> cis-3-(3-Carboxyethenyl)-3,5-cyclohexadiene-1,2-diol. trans-Cinnamate + Oxygen + NADH + H+ <=> cis-3-(3-Carboxyethenyl)-3,5-cyclohexadiene-1,2-diol + NAD+ (R06783, EC 1.14.12.19). Catalysed by 3-phenylpropionate/trans-cinnamate dioxygenase ferredoxin reductase component: DM480_04600, DM480_04945.
Step 2: cis-3-(3-Carboxyethenyl)-3,5-cyclohexadiene-1,2-diol <=> trans-2,3-Dihydroxycinnamate. Reaction R06785. No gene is listed for this step.
Step 3: From the substrate of step 1: trans-Cinnamate => trans-3-Hydroxycinnamate. Reaction R06781. No gene is listed for this step.
Step 4: trans-3-Hydroxycinnamate <=> trans-2,3-Dihydroxycinnamate. trans-3-Hydroxycinnamate + Oxygen + NADH + H+ <=> trans-2,3-Dihydroxycinnamate + H2O + NAD+ (R06787, EC 1.14.13.127). Catalysed by 3-(3-hydroxy-phenyl)propionate hydroxylase: DM480_13545.
Step 5: trans-2,3-Dihydroxycinnamate <=> 2-Hydroxy-6-ketononatrienedioate. trans-2,3-Dihydroxycinnamate + Oxygen <=> 2-Hydroxy-6-ketononatrienedioate (R06788, EC 1.13.11.16). Catalysed by 2,3-dihydroxyphenylpropionate 1,2-dioxygenase: DM480_04915.
Step 6: 2-Hydroxy-6-ketononatrienedioate <=> 2-Hydroxy-2,4-pentadienoate. 2-Hydroxy-6-ketononatrienedioate + H2O <=> 2-Hydroxy-2,4-pentadienoate + Fumarate (R06789, EC 3.7.1.14). Catalysed by 2-hydroxy-6-oxonona-2,4-dienedioate hydrolase: DM480_04905.
Step 7: 2-Hydroxy-2,4-pentadienoate <=> 4-Hydroxy-2-oxopentanoate. 2-Hydroxy-2,4-pentadienoate + H2O <=> 4-Hydroxy-2-oxopentanoate (R02601, EC 4.2.1.80). Catalysed by 2-keto-4-pentenoate hydratase: DM480_04900.
Step 8: 4-Hydroxy-2-oxopentanoate <=> Acetaldehyde. Acetaldehyde + Pyruvate <=> 4-Hydroxy-2-oxopentanoate (R00750, EC 4.1.3.39). Catalysed by 4-hydroxy 2-oxovalerate aldolase: dmpG (DM480_04890).
Step 9: Acetaldehyde <=> Acetyl-CoA. Acetaldehyde + CoA + NAD+ <=> Acetyl-CoA + NADH + H+ (R00228, EC 1.2.1.10). Catalysed by acetaldehyde dehydrogenase: DM480_04895.

Entner-Doudoroff pathway, glucose-6P => glyceraldehyde-3P + pyruvate (module M00008, complete in this genome):
Step 1: beta-D-Glucose 6-phosphate <=> D-Glucono-1,5-lactone 6-phosphate. Reaction R02736 (zwf), as in step 1 of module M00004.
Step 2: D-Glucono-1,5-lactone 6-phosphate <=> 6-Phospho-D-gluconate. Reaction R02035 (pgl), as in step 2 of module M00004.
Step 3: 6-Phospho-D-gluconate <=> 2-Dehydro-3-deoxy-6-phospho-D-gluconate. 6-Phospho-D-gluconate <=> 2-Dehydro-3-deoxy-6-phospho-D-gluconate + H2O (R02036, EC 4.2.1.12). Catalysed by phosphogluconate dehydratase: DM480_15150.
Step 4: 2-Dehydro-3-deoxy-6-phospho-D-gluconate <=> D-Glyceraldehyde 3-phosphate + Pyruvate (R05605, EC 4.1.2.14). Catalysed by 2-dehydro-3-deoxyphosphogluconate aldolase / (4S)-4-hydroxy-2-oxoglutarate aldolase: DM480_15160.

Assimilatory nitrate reduction, nitrate => ammonia (module M00531, complete in this genome):
Step 1: Nitrate <=> Nitrite. Nitrite + Acceptor + H2O <=> Nitrate + Reduced acceptor (R00798, EC 1.7.99.-). Catalysed by assimilatory nitrate reductase catalytic subunit: DM480_16845.
Step 2: Nitrite <=> Ammonia. Ammonia + 3 NAD+ + 2 H2O <=> Nitrite + 3 NADH + 3 H+ (R00787, EC 1.7.1.4). Catalysed by nitrite reductase [NAD(P)H] small subunit: nirD (DM480_16850); nitrite reductase [NAD(P)H] large subunit: DM480_16855. Alternatively: Ammonia + 3 NADP+ + 2 H2O <=> Nitrite + 3 NADPH + 3 H+ (R00789, EC 1.7.1.4). Catalysed by nitrite reductase [NAD(P)H] small subunit: nirD; nitrite reductase [NAD(P)H] large subunit: DM480_16855.

CAM (Crassulacean acid metabolism), dark (module M00168, complete in this genome):
Step 1: Phosphoenolpyruvate + CO2 <=> Oxaloacetate. Orthophosphate + Oxaloacetate <=> H2O + Phosphoenolpyruvate + CO2 (R00345, EC 4.1.1.31). Catalysed by phosphoenolpyruvate carboxylase: DM480_05955.
Step 2: Oxaloacetate <=> (S)-Malate. (S)-Malate + NAD+ <=> Oxaloacetate + NADH + H+ (R00342, EC 1.1.1.37). Catalysed by malate dehydrogenase: mdh (DM480_11210).

CAM (Crassulacean acid metabolism), light (module M00169, complete in this genome):
Step 1: (S)-Malate <=> Pyruvate + CO2. (S)-Malate + NADP+ <=> Pyruvate + CO2 + NADPH + H+ (R00216, EC 1.1.1.40). Catalysed by malate dehydrogenase (oxaloacetate-decarboxylating)(NADP+): DM480_09960.
Step 2: Pyruvate <=> Phosphoenolpyruvate. ATP + Pyruvate + Orthophosphate <=> AMP + Phosphoenolpyruvate + Diphosphate (R00206, EC 2.7.9.1). Catalysed by pyruvate, orthophosphate dikinase: DM480_01000.

Reductive pentose phosphate cycle (Calvin cycle) (module M00165, partly present):
Step 1: CO2 + D-Ribulose 1,5-bisphosphate <=> 3-Phospho-D-glycerate. Reaction R00024. No gene is listed for this step.
Step 2: 3-Phospho-D-glycerate <=> 3-Phospho-D-glyceroyl phosphate. ATP + 3-Phospho-D-glycerate <=> ADP + 3-Phospho-D-glyceroyl phosphate (R01512, EC 2.7.2.3). Catalysed by phosphoglycerate kinase: pgk (DM480_15800).
Step 3: 3-Phospho-D-glyceroyl phosphate <=> D-Glyceraldehyde 3-phosphate. D-Glyceraldehyde 3-phosphate + Orthophosphate + NAD+ <=> 3-Phospho-D-glyceroyl phosphate + NADH + H+ (R01061, EC 1.2.1.12). Catalysed by glyceraldehyde 3-phosphate dehydrogenase (phosphorylating): gap (DM480_00005).
Step 4: D-Glyceraldehyde 3-phosphate <=> Glycerone phosphate (R01015, EC 5.3.1.1). Catalysed by triosephosphate isomerase (TIM): DM480_15570.
Step 5: D-Glyceraldehyde 3-phosphate + Glycerone phosphate <=> D-Fructose 1,6-bisphosphate. D-Fructose 1,6-bisphosphate <=> Glycerone phosphate + D-Glyceraldehyde 3-phosphate (R01068, EC 4.1.2.13). Catalysed by fructose-bisphosphate aldolase, class I: DM480_15790.
Step 6: D-Fructose 1,6-bisphosphate <=> D-Fructose 6-phosphate. D-Fructose 1,6-bisphosphate + H2O <=> D-Fructose 6-phosphate + Orthophosphate (R00762, EC 3.1.3.11). Catalysed by fructose-1,6-bisphosphatase I: DM480_05815; fructose-1,6-bisphosphatase II / sedoheptulose-1,7-bisphosphatase: glpX (DM480_09665).
Step 7: D-Fructose 6-phosphate + D-Glyceraldehyde 3-phosphate <=> D-Erythrose 4-phosphate + D-Xylulose 5-phosphate. Reaction R01067 (tkt), as in step 8 of module M00004.
Step 8: D-Erythrose 4-phosphate + Glycerone phosphate <=> Sedoheptulose 1,7-bisphosphate. Sedoheptulose 1,7-bisphosphate <=> Glycerone phosphate + D-Erythrose 4-phosphate (R01829, EC 4.1.2.13). Catalysed by fructose-bisphosphate aldolase, class I: DM480_15790.
Step 9: From the product of step 7: D-Erythrose 4-phosphate + D-Fructose 6-phosphate <=> Sedoheptulose 7-phosphate + D-Glyceraldehyde 3-phosphate. Reaction R08575 (tal), as in step 7 of module M00004.
Step 10: From the product of step 8: Sedoheptulose 1,7-bisphosphate <=> Sedoheptulose 7-phosphate. Sedoheptulose 1,7-bisphosphate + H2O <=> Sedoheptulose 7-phosphate + Orthophosphate (R01845, EC 3.1.3.11, 3.1.3.37). Catalysed by fructose-1,6-bisphosphatase II / sedoheptulose-1,7-bisphosphatase: glpX.
Step 11: Sedoheptulose 7-phosphate + D-Glyceraldehyde 3-phosphate <=> D-Ribose 5-phosphate + D-Xylulose 5-phosphate. Reaction R01641 (tkt), as in step 6 of module M00004.
Step 12: D-Ribose 5-phosphate <=> D-Ribulose 5-phosphate. Reaction R01056 (DM480_03305, rpiB), as in step 5 of module M00004.
Step 13: From the product of step 11: D-Xylulose 5-phosphate <=> D-Ribulose 5-phosphate. Reaction R01529 (DM480_06675), as in step 4 of module M00004.
Step 14: D-Ribulose 5-phosphate <=> D-Ribulose 1,5-bisphosphate. Reaction R01523. No gene is listed for this step.

Reductive citrate cycle (Arnon-Buchanan cycle) (module M00173, partly present):
Step 1: Acetyl-CoA <=> Pyruvate. Reaction R01196 or R10866. No gene is listed for this step.
Step 2: Pyruvate <=> Phosphoenolpyruvate. Reaction R00206 (DM480_01000), as in step 2 of module M00169.
Step 3: Phosphoenolpyruvate <=> Oxaloacetate. Reaction R00345 (DM480_05955), as in step 1 of module M00168.
Step 4: Oxaloacetate <=> (S)-Malate. Reaction R00342 (mdh), as in step 2 of module M00168.
Step 5: (S)-Malate <=> Fumarate. (S)-Malate <=> Fumarate + H2O (R01082, EC 4.2.1.2). Catalysed by fumarate hydratase, class I: DM480_10420; fumarate hydratase, class II: fumC (DM480_10300).
Step 6: Fumarate <=> Succinate. Quinone + Succinate <=> Hydroquinone + Fumarate (R02164, EC 1.3.5.1). Catalysed by succinate dehydrogenase flavoprotein subunit: DM480_11175; succinate dehydrogenase iron-sulfur subunit: DM480_11190; succinate dehydrogenase cytochrome b subunit: sdhC (DM480_11165); succinate dehydrogenase membrane anchor subunit: sdhD (DM480_11170).
Step 7: Succinate <=> Succinyl-CoA. ATP + Succinate + CoA <=> ADP + Orthophosphate + Succinyl-CoA (R00405, EC 6.2.1.5). Catalysed by succinyl-CoA synthetase alpha subunit: DM480_11220; succinyl-CoA synthetase beta subunit: DM480_06195.
Step 8: Succinyl-CoA <=> 2-Oxoglutarate. Reaction R01197. No gene is listed for this step.
Step 9: 2-Oxoglutarate <=> Isocitrate. Isocitrate + NADP+ <=> 2-Oxoglutarate + CO2 + NADPH + H+ (R00267, EC 1.1.1.42). Catalysed by isocitrate dehydrogenase: DM480_13730.
Step 10: Isocitrate <=> cis-Aconitate. Isocitrate <=> cis-Aconitate + H2O (R01900, EC 4.2.1.3). Catalysed by aconitate hydratase: acnA (DM480_09995).
Step 11: cis-Aconitate <=> Citrate. Citrate <=> cis-Aconitate + H2O (R01325, EC 4.2.1.3). Catalysed by aconitate hydratase: acnA.
Step 12: Citrate <=> (3S)-Citryl-CoA. Reaction R01322. No gene is listed for this step.
Step 13: (3S)-Citryl-CoA <=> Oxaloacetate + Acetyl-CoA. Reaction R00354. No gene is listed for this step.

Assimilatory sulfate reduction, sulfate => H2S (module M00176, partly present):
Step 1: Sulfate <=> Adenylyl sulfate. ATP + Sulfate <=> Diphosphate + Adenylyl sulfate (R00529, EC 2.7.7.4). Catalysed by bifunctional enzyme CysN/CysC: DM480_13875; sulfate adenylyltransferase subunit 2: DM480_13880.
Step 2: Adenylyl sulfate <=> 3'-Phosphoadenylyl sulfate. ATP + Adenylyl sulfate <=> ADP + 3'-Phosphoadenylyl sulfate (R00509, EC 2.7.1.25). Catalysed by bifunctional enzyme CysN/CysC: DM480_13875.
Step 3: 3'-Phosphoadenylyl sulfate <=> Sulfite. Thioredoxin + 3'-Phosphoadenylyl sulfate <=> Thioredoxin disulfide + Sulfite + Adenosine 3',5'-bisphosphate (R02021, EC 1.8.4.8). Catalysed by phosphoadenosine phosphosulfate reductase: DM480_13185.
Step 4: Sulfite <=> Hydrogen sulfide. Hydrogen sulfide + 3 NADP+ + 3 H2O <=> Sulfite + 3 NADPH + 3 H+ (R00858, EC 1.8.1.2). Catalysed by sulfite reductase (NADPH) hemoprotein beta-component: DM480_13195.

Galacturonate degradation, bacteria, galacturonate => pyruvate + glyceraldehyde-3P (module M00631, partly present):
Step 1: D-Galacturonate <=> D-Tagaturonate (R01983, EC 5.3.1.12). Catalysed by glucuronate isomerase: DM480_01820.
Step 2: D-Tagaturonate <=> D-Altronate. Reaction R02555. No gene is listed for this step.
Step 3: D-Altronate <=> 2-Dehydro-3-deoxy-D-gluconate. Reaction R01540. No gene is listed for this step.
Step 4: 2-Dehydro-3-deoxy-D-gluconate <=> 2-Dehydro-3-deoxy-6-phospho-D-gluconate. ATP + 2-Dehydro-3-deoxy-D-gluconate <=> ADP + 2-Dehydro-3-deoxy-6-phospho-D-gluconate (R01541, EC 2.7.1.45). Catalysed by 2-dehydro-3-deoxygluconokinase: DM480_01815.
Step 5: 2-Dehydro-3-deoxy-6-phospho-D-gluconate <=> Pyruvate + D-Glyceraldehyde 3-phosphate. Reaction R05605 (DM480_15160), as in step 4 of module M00008.

Further reactions:
* Acetyl-CoA <=> Malonyl-CoA. ATP + Acetyl-CoA + HCO3- <=> ADP + Orthophosphate + Malonyl-CoA (R00742, EC 6.4.1.2). Catalysed by acetyl-CoA carboxylase, biotin carboxylase subunit: accC (DM480_03455); acetyl-CoA carboxylase carboxyl transferase subunit alpha: DM480_12625; acetyl-CoA carboxylase carboxyl transferase subunit beta: DM480_15335; acetyl-CoA carboxylase biotin carboxyl carrier protein: DM480_03450.
* 3-Hydroxypropionyl-CoA <=> Propenoyl-CoA. 3-Hydroxypropionyl-CoA <=> Propenoyl-CoA + H2O (R03045, EC 4.2.1.17). Catalysed by enoyl-CoA hydratase: DM480_09845.
* Propanoyl-CoA <=> (S)-Methylmalonyl-CoA. ATP + Propanoyl-CoA + HCO3- <=> ADP + Orthophosphate + (S)-Methylmalonyl-CoA (R01859, EC 6.4.1.3). Catalysed by propionyl-CoA carboxylase alpha subunit: DM480_02195; propionyl-CoA carboxylase beta subunit: DM480_02240.
* (S)-Methylmalonyl-CoA <=> (R)-Methylmalonyl-CoA. (R)-Methylmalonyl-CoA <=> (S)-Methylmalonyl-CoA (R02765, EC 5.1.99.1). Catalysed by methylmalonyl-CoA/ethylmalonyl-CoA epimerase: mce (DM480_02230).
* (R)-Methylmalonyl-CoA <=> Succinyl-CoA (R00833, EC 5.4.99.2). Catalysed by methylmalonyl-CoA mutase: DM480_02220.
* Crotonoyl-CoA <=> (S)-3-Hydroxybutanoyl-CoA. (S)-3-Hydroxybutanoyl-CoA <=> Crotonoyl-CoA + H2O (R03026, EC 4.2.1.17). Catalysed by enoyl-CoA hydratase: DM480_09845.
* (S)-3-Hydroxybutanoyl-CoA <=> Acetoacetyl-CoA. (S)-3-Hydroxybutanoyl-CoA + NAD+ <=> Acetoacetyl-CoA + NADH + H+ (R01975, EC 1.1.1.35). Catalysed by 3-hydroxyacyl-CoA dehydrogenase: DM480_00055, DM480_15460.
* Acetoacetyl-CoA <=> Acetyl-CoA. 2 Acetyl-CoA <=> CoA + Acetoacetyl-CoA (R00238, EC 2.3.1.16, 2.3.1.9). Catalysed by acetyl-CoA C-acetyltransferase: DM480_03235, DM480_03820, DM480_13260; acetyl-CoA acyltransferase: DM480_03235, DM480_15455.
* 2-Hydroxymuconate <=> gamma-Oxalocrotonate (R03966, EC 5.3.2.6). Catalysed by 4-oxalocrotonate tautomerase: DM480_02575.
* 2-Hydroxy-5-methyl-cis,cis-muconate <=> 2-Oxo-5-methyl-cis-muconate (R05389, EC 5.3.2.6). Catalysed by 4-oxalocrotonate tautomerase: DM480_02575.
* Acetoacetyl-CoA <=> (R)-3-Hydroxybutanoyl-CoA. (R)-3-Hydroxybutanoyl-CoA + NADP+ <=> Acetoacetyl-CoA + NADPH + H+ (R01977, EC 1.1.1.36). Catalysed by acetoacetyl-CoA reductase: DM480_08400.
* (2S)-Ethylmalonyl-CoA <=> (2R)-Ethylmalonyl-CoA (R09979, EC 5.1.99.1). Catalysed by methylmalonyl-CoA/ethylmalonyl-CoA epimerase: mce.
* Oxaloacetate + Acetyl-CoA <=> Citrate. Citrate + CoA <=> Acetyl-CoA + H2O + Oxaloacetate (R00351, EC 2.3.3.1). Catalysed by citrate synthase: gltA (DM480_15630).
* Isocitrate <=> Oxalosuccinate. Isocitrate + NADP+ <=> Oxalosuccinate + NADPH + H+ (R01899, EC 1.1.1.42). Catalysed by isocitrate dehydrogenase: DM480_13730.
* Oxalosuccinate <=> 2-Oxoglutarate. Oxalosuccinate <=> 2-Oxoglutarate + CO2 (R00268, EC 1.1.1.42). Catalysed by isocitrate dehydrogenase: DM480_13730.
* 2-Oxoglutarate <=> L-Glutamate. L-Glutamate + NADP+ + H2O <=> 2-Oxoglutarate + Ammonia + NADPH + H+ (R00248, EC 1.4.1.13). Catalysed by glutamate synthase (NADPH) large chain: DM480_07350; glutamate synthase (NADPH) small chain: DM480_07340.
* 5-Oxopentanoate <=> Glutarate. 5-Oxopentanoate + NAD+ + H2O <=> Glutarate + NADH + H+ (R02401, EC 1.2.1.20). Catalysed by succinate-semialdehyde dehydrogenase / glutarate-semialdehyde dehydrogenase: DM480_09090.
* Glutarate <=> Glutaryl-CoA. Glutarate + Succinyl-CoA <=> Glutaryl-CoA + Succinate (R13035, EC 2.8.3.-). Catalysed by glutaryl-CoA transferase: DM480_12220.
* Glutaryl-CoA <=> Crotonoyl-CoA. Glutaryl-CoA + Electron-transferring flavoprotein <=> Crotonoyl-CoA + Reduced electron-transferring flavoprotein + CO2 (R02488, EC 1.3.8.6). Catalysed by glutaryl-CoA dehydrogenase: DM480_12225.
* Delta1-Piperideine-2-carboxylate <=> L-Pipecolate. L-Pipecolate + NADP+ <=> Delta1-Piperideine-2-carboxylate + NADPH + H+ (R02203, EC 1.5.1.21). Catalysed by delta1-piperideine-2-carboxylate reductase: DM480_08810.
* Glycine <=> L-Serine. 5,10-Methylenetetrahydrofolate + Glycine + H2O <=> Tetrahydrofolate + L-Serine (R00945, EC 2.1.2.1). Catalysed by glycine hydroxymethyltransferase: glyA (DM480_04250).
* Hydroxypyruvate <=> D-Glycerate. D-Glycerate + NAD+ <=> Hydroxypyruvate + NADH + H+ (R01388, EC 1.1.1.26). Catalysed by glyoxylate reductase: DM480_13245.
* 2-Phospho-D-glycerate <=> Phosphoenolpyruvate. 2-Phospho-D-glycerate <=> Phosphoenolpyruvate + H2O (R00658, EC 4.2.1.11). Catalysed by enolase 1/2/3: DM480_00520.
* 2-(1,2-Epoxy-1,2-dihydrophenyl)acetyl-CoA <=> 2-Oxepin-2(3H)-ylideneacetyl-CoA (R09837, EC 5.3.3.18). Catalysed by 2-(1,2-epoxy-1,2-dihydrophenyl)acetyl-CoA isomerase: DM480_02225.
* 3-Oxo-5,6-dehydrosuberyl-CoA <=> 5-Carboxy-2-pentenoyl-CoA. 3-Oxo-5,6-dehydrosuberyl-CoA + CoA <=> 5-Carboxy-2-pentenoyl-CoA + Acetyl-CoA (R09839, EC 2.3.1.223). Catalysed by 2-(1,2-epoxy-1,2-dihydrophenyl)acetyl-CoA isomerase: DM480_02225.
* 5-Carboxy-2-pentenoyl-CoA <=> (3S)-3-Hydroxyadipyl-CoA. 5-Carboxy-2-pentenoyl-CoA + H2O <=> (3S)-3-Hydroxyadipyl-CoA (R06942, EC 4.2.1.17). Catalysed by enoyl-CoA hydratase: DM480_09845.
* (3S)-3-Hydroxyadipyl-CoA <=> 3-Oxoadipyl-CoA. (3S)-3-Hydroxyadipyl-CoA + NAD+ <=> 3-Oxoadipyl-CoA + NADH + H+ (R06941, EC 1.1.1.157). Catalysed by 3-hydroxybutyryl-CoA dehydrogenase: DM480_06005.
* 3-Oxoadipyl-CoA <=> Succinyl-CoA. Succinyl-CoA + Acetyl-CoA <=> CoA + 3-Oxoadipyl-CoA (R00829, EC 2.3.1.16, 2.3.1.174). Catalysed by acetyl-CoA acyltransferase: DM480_03235, DM480_15455; 3-oxoadipyl-CoA thiolase: pcaF (DM480_01460).
* Acetate <=> Acetyl-CoA. ATP + Acetate + CoA <=> AMP + Diphosphate + Acetyl-CoA (R00235, EC 6.2.1.1). Catalysed by acetyl-CoA synthetase: acs (DM480_15420).
* 10-Formyltetrahydrofolate <=> 5,10-Methenyltetrahydrofolate. 5,10-Methenyltetrahydrofolate + H2O <=> 10-Formyltetrahydrofolate + H+ (R01655, EC 3.5.4.9). Catalysed by methylenetetrahydrofolate dehydrogenase (NADP+) / methenyltetrahydrofolate cyclohydrolase: DM480_06045.
* 5,10-Methenyltetrahydrofolate <=> 5,10-Methylenetetrahydrofolate. 5,10-Methylenetetrahydrofolate + NADP+ <=> 5,10-Methenyltetrahydrofolate + NADPH (R01220, EC 1.5.1.5). Catalysed by methylenetetrahydrofolate dehydrogenase (NADP+) / methenyltetrahydrofolate cyclohydrolase: DM480_06045.
* 5,10-Methylenetetrahydrofolate <=> 5-Methyltetrahydrofolate. 5-Methyltetrahydrofolate + NAD+ <=> 5,10-Methylenetetrahydrofolate + NADH + H+ (R07168, EC 1.5.1.54). Catalysed by methylenetetrahydrofolate reductase (NADH): metF (DM480_03050).
* (2R)-3-Sulfolactate <=> 3-Sulfopyruvate. (2R)-3-Sulfolactate + NAD+ <=> 3-Sulfopyruvate + NADH + H+ (R07136, EC 1.1.1.37). Catalysed by malate dehydrogenase: mdh.
* L-Aspartate <=> 4-Phospho-L-aspartate. ATP + L-Aspartate <=> ADP + 4-Phospho-L-aspartate (R00480, EC 2.7.2.4). Catalysed by aspartate kinase: DM480_05180.
* 4-Phospho-L-aspartate <=> L-Aspartate 4-semialdehyde. L-Aspartate 4-semialdehyde + Orthophosphate + NADP+ <=> 4-Phospho-L-aspartate + NADPH + H+ (R02291, EC 1.2.1.11). Catalysed by aspartate-semialdehyde dehydrogenase: DM480_12285.
* 3-Oxopropanoate <=> Acetyl-CoA. 3-Oxopropanoate + CoA + NAD+ <=> Acetyl-CoA + CO2 + NADH + H+ (R00705, EC 1.2.1.18, 1.2.1.27). Catalysed by malonate-semialdehyde dehydrogenase (acetylating) / methylmalonate-semialdehyde dehydrogenase: mmsA (DM480_08845).
* 3-Oxopropanoate <=> Acetyl-CoA. 3-Oxopropanoate + CoA + NADP+ <=> Acetyl-CoA + CO2 + NADPH + H+ (R00706, EC 1.2.1.18). Catalysed by malonate-semialdehyde dehydrogenase (acetylating) / methylmalonate-semialdehyde dehydrogenase: mmsA.
* Oxaloacetate <=> Phosphoenolpyruvate. ATP + Oxaloacetate <=> ADP + Phosphoenolpyruvate + CO2 (R00341, EC 4.1.1.49). Catalysed by phosphoenolpyruvate carboxykinase (ATP): DM480_14805.
* 2-Oxo-2,3-dihydrofuran-5-acetate <=> 3-Oxoadipate. 2-Oxo-2,3-dihydrofuran-5-acetate + H2O <=> 3-Oxoadipate (R02991, EC 3.1.1.24). Catalysed by 3-oxoadipate enol-lactonase: DM480_12040.
* 3-(Methylthio)propanoyl-CoA <=> 3-(Methylthio)acryloyl-CoA. 3-(Methylthio)propanoyl-CoA + Acceptor <=> 3-(Methylthio)acryloyl-CoA + Reduced acceptor (R11130, EC 1.3.99.41). Catalysed by 3-(methylsulfanyl)propanoyl-CoA dehydrogenase: DM480_07865, DM480_13965, DM480_15465.
* (Z)-But-2-ene-1,2,3-tricarboxylate <=> (2S,3R)-3-Hydroxybutane-1,2,3-tricarboxylate. (2S,3R)-3-Hydroxybutane-1,2,3-tricarboxylate <=> (Z)-But-2-ene-1,2,3-tricarboxylate + H2O (R04425, EC 4.2.1.99). Catalysed by aconitate hydratase A / 2-methylisocitrate dehydratase: acnA.
* Acetaldehyde <=> Acetate. Acetaldehyde + NAD+ + H2O <=> Acetate + NADH + H+ (R00710, EC 1.2.1.3). Catalysed by aldehyde dehydrogenase (NAD+): DM480_12270.
* Glycolate <=> Glyoxylate. Glycolate + NAD+ <=> Glyoxylate + NADH + H+ (R00717, EC 1.1.1.26). Catalysed by glyoxylate reductase: DM480_13245.
* Succinate + 2-Hydroxy-2,4-pentadienoate <=> 2-Hydroxy-6-oxonona-2,4-diene-1,9-dioate. 2-Hydroxy-2,4-pentadienoate + Succinate <=> 2-Hydroxy-6-oxonona-2,4-diene-1,9-dioate + H2O (R02603, EC 3.7.1.14). Catalysed by 2-hydroxy-6-oxonona-2,4-dienedioate hydrolase: DM480_04905.
* Succinate <=> Succinyl-CoA. Succinyl-CoA + Acetate <=> Acetyl-CoA + Succinate (R10343, EC 2.8.3.18). Catalysed by succinyl-CoA:acetate CoA-transferase: DM480_16100.
* Fumarate + Acetoacetate <=> 4-Fumarylacetoacetate. Acetoacetate + Fumarate <=> 4-Fumarylacetoacetate + H2O (R01364, EC 3.7.1.2). Catalysed by fumarylacetoacetate (FAA) hydrolase: DM480_02520.
* (S)-Malate <=> Glyoxylate. (S)-Malate + CoA <=> Acetyl-CoA + H2O + Glyoxylate (R00472, EC 2.3.3.9). Catalysed by malate synthase: DM480_15495.
* Pyruvate <=> Phosphoenolpyruvate. ATP + Pyruvate <=> ADP + Phosphoenolpyruvate (R00200, EC 2.7.1.40). Catalysed by pyruvate kinase: pyk (DM480_08545).
* Pyruvate <=> Acetyl-CoA. Pyruvate + CoA + NAD+ <=> Acetyl-CoA + CO2 + NADH + H+ (R00209, EC 1.2.1.104). Catalysed by pyruvate dehydrogenase E1 component subunit alpha: pdhA (DM480_13985); pyruvate dehydrogenase E1 component subunit beta: DM480_13990; dihydrolipoyl dehydrogenase: lpdA (DM480_02875), lpdA (DM480_11240); pyruvate dehydrogenase E2 component (dihydrolipoyllysine-residue acetyltransferase): DM480_02895.
